Pathway: Steroid biosynthesis - Mycolicibacterium smegmatis INHR1
KEGG pathway msn00100
Organism: Mycolicibacterium smegmatis INHR1 (Prokaryotes > Bacteria > Actinomycetota > Mycolicibacterium)
The steps and any description are KEGG's general ones. This genome's genes are matched to them by orthology.
Class: Metabolism > Lipid metabolism

[Reactions]
  Obtusifoliol => 4alpha-Methyl-5alpha-ergosta-8,14,24(28)-trien-3beta-ol. Obtusifoliol + 3 [Reduced NADPH---hemoprotein reductase] + 3 Oxygen <=> 4alpha-Methyl-5alpha-ergosta-8,14,24(28)-trien-3beta-ol + Formate + 3 [Oxidized NADPH---hemoprotein reductase] + 4 H2O (R05731, EC 1.14.14.154). Catalysed by sterol 14alpha-demethylase: LI99_29000.
  Lanosterol => 4,4-Dimethyl-5alpha-cholesta-8,14,24-trien-3beta-ol. Lanosterol + 3 [Reduced NADPH---hemoprotein reductase] + 3 Oxygen <=> 4,4-Dimethyl-5alpha-cholesta-8,14,24-trien-3beta-ol + Formate + 3 [Oxidized NADPH---hemoprotein reductase] + 4 H2O (R05640, EC 1.14.14.154). Catalysed by sterol 14alpha-demethylase: LI99_29000.
  Lanosterol => 4,4-Dimethyl-5alpha-cholesta-8,14,24-trien-3beta-ol. Lanosterol + 6 Reduced ferredoxin + 6 H+ + 3 Oxygen <=> 4,4-Dimethyl-5alpha-cholesta-8,14,24-trien-3beta-ol + Formate + 6 Oxidized ferredoxin + 4 H2O (R12323, EC 1.14.15.36). Catalysed by sterol 14alpha-demethylase: LI99_29000.
